AGORA2 Bacteroides sp 3 1 40A: Glyoxylate and dicarboxylate metabolism
Organism: Bacteroides sp 3 1 40A
5 reactions and 7 genes.

- glycolaldehyde + H2O + NAD+ ⇌ glycolate + 2 H+ + NADH in the cytosol. Glycolaldehyde dehydrogenase (EC 1.2.1.21), encoded by 469593.3.peg.3863.
- glyoxylate + H+ + NADH → glycolate + NAD+ in the cytosol. Glycolate dehydrogenase (NAD) (EC 1.1.1.26), encoded by 469593.3.peg.3805.
- glyoxylate + H+ + NADPH → glycolate + NADP+ in the cytosol. Glycolate Dehydrogenase (NADP) (EC 1.1.1.79), encoded by 469593.3.peg.3805.
- H+ + (S)-lactaldehyde + NADH ⇌ (S)-propane-1,2-diol + NAD+ in the cytosol. lacaldehyde reductase (S-propane-1,2-diol forming) (EC 1.1.1.77), encoded by 469593.3.peg.3614 or 469593.3.peg.774.
- 2-phosphonatoglycolate(3-) + H2O → glycolate + phosphate in the cytosol. Phosphoglycolate Phosphatase (EC 3.1.3.18), encoded by 469593.3.peg.1893 or 469593.3.peg.4505 or 469593.3.peg.486.

Genes: 469593.3.peg.3863, 469593.3.peg.3805, 469593.3.peg.3614, 469593.3.peg.774, 469593.3.peg.1893, 469593.3.peg.4505, 469593.3.peg.486